Ascorbate and aldarate metabolism in Klebsiella aerogenes
Subsystem of Enterobacter aerogenes (ChildrenGutMicrobialGEMs), a genome-scale metabolic model of Klebsiella aerogenes. It holds 6 reactions.

reaction | equation | compartment | EC | gene rule | PMID
rxn03887: D-galactarate hydro-lyase | D-Mucic acid → H2O + 5-Dehydro-4-deoxy-D-glucarate | cyrosol | 4.2.1.42 | - | -
rxn01990: 5-Dehydro-4-deoxy-D-glucarate tartronate-semialdehyde-lyase | 5-Dehydro-4-deoxy-D-glucarate ⇌ Pyruvate + Tartronate semialdehyde | cyrosol | 4.1.2.20 | - | -
rxn02346 | Pyruvate + Tartronate semialdehyde ⇌ 2-Dehydro-3-deoxy-D-glucarate | cyrosol | 4.1.2.20 | - | -
rxn07845: D-glucarate hydro-lyase | D-Glucarate → H2O + 2-Dehydro-3-deoxy-D-glucarate | cyrosol | 4.2.1.40 | - | -
rxn01989: D-Glucarate hydro-lyase | D-Glucarate → H2O + 5-Dehydro-4-deoxy-D-glucarate | cyrosol | 4.2.1.40 | - | -
rxn07492: L-ascorbate 6-phosphate lactonase | H2O + L-Ascorbate 6-phosphate → 3-keto-L-gulonate-6-phosphate | cyrosol | 3.1.1.- | - | -